filtered-Reactions.tbl (DriesClose/Validation-PaRMMoSaHN): C4 photosynthetic carbon assimilation cycle, PEPCK type
Organism: an organism or community that the file does not name
8 reactions and 3 genes.

- 2-Oxoglutarate + L-Alanine <-> Pyruvate + L-Glutamate in the cytosol. L-Alanine:2-oxoglutarate aminotransferase (EC 2.6.1.2), encoded by KDHFCO_00920. KEGG R00258; MetaNetX MNXR95698.
- 2-Oxoglutarate + L-Aspartate <-> L-Glutamate + Oxaloacetate in the cytosol. L-Aspartate:2-oxoglutarate aminotransferase (EC 2.6.1.1), encoded by KDHFCO_00365 or KDHFCO_00920 or KDHFCO_10455. KEGG R00355; MetaNetX MNXR96079.
- 2-Oxoglutarate + L-Phenylalanine <-> L-Glutamate + Phenylpyruvate in the cytosol. L-Phenylalanine:2-oxoglutarate aminotransferase (EC 2.6.1.1, 2.6.1.57, 2.6.1.27), encoded by KDHFCO_00365 or KDHFCO_00920 or KDHFCO_10455. MetaNetX MNXR102631.
- 2-Oxoglutarate + L-Tyrosine <-> L-Glutamate + p-hydroxyphenylpyruvate in the cytosol. L-Tyrosine:2-oxoglutarate aminotransferase (EC 2.6.1.1), encoded by KDHFCO_00365 or KDHFCO_00920 or KDHFCO_10455. KEGG R00734; MetaNetX MNXR105000.
- 2-Oxoglutarate + L-Cysteine <-> L-Glutamate + Mercaptopyruvate in the cytosol. L-Cysteine:2-oxoglutarate aminotransferase (EC 2.6.1.1), encoded by KDHFCO_00365 or KDHFCO_00920 or KDHFCO_10455. KEGG R00895, R00896; MetaNetX MNXR96990.
- 2-Oxoglutarate + L-Cysteate <-> L-Glutamate + 3-Sulfopyruvate in the cytosol. L-Cysteate:2-oxoglutarate aminotransferase (EC 2.6.1.1), encoded by KDHFCO_00365 or KDHFCO_00920 or KDHFCO_10455. KEGG R02433; MetaNetX MNXR95161.
- 2-Oxoglutarate + 3-Sulfinoalanine <-> L-Glutamate + 3-Sulfinopyruvate in the cytosol. 3-Sulfino-L-alanine:2-oxoglutarate aminotransferase (EC 2.6.1.1), encoded by KDHFCO_00365 or KDHFCO_00920 or KDHFCO_10455. KEGG R02619; MetaNetX MNXR107620.
- 2-Oxoglutarate + (2S,4R)-2-amino-4-hydroxypentanedioate <-> L-Glutamate + (2R)-2-hydroxy-4-oxopentanedioate in the cytosol. L-erythro-4-Hydroxyglutamate:2-oxoglutarate aminotransferase (EC 2.6.1.1), encoded by KDHFCO_00365 or KDHFCO_00920 or KDHFCO_10455.